One subsystem of Oscillatoria-nigro-viridis (paromita98/RECONSTRUCTION-OF-GENOME-SCALE-METABOLIC-MODEL), a genome-scale metabolic model of an organism or community that the file does not name: 3 reactions and 1 gene.

- H+ + Malonyl-CoA -> CO2 + Acetyl-CoA in the cytosol. malonyl-CoA carboxy-lyase (acetyl-CoA-forming) (EC 4.1.1.9), encoded by NC_019729_1_2585666_2584452.
- Methylmalonyl-CoA -> CO2 + Propionyl-CoA in the cytosol. Methylmalonyl-CoA carboxy-lyase (EC 4.1.1.9), encoded by NC_019729_1_2585666_2584452.
- H+ + L-methylmalonyl-CoA -> CO2 + Propionyl-CoA in the cytosol. methylmalonyl-CoA carboxy-lyase (EC 4.1.1.9), encoded by NC_019729_1_2585666_2584452.

Subsystem: curacin A biosynthesis